Reactions with no subsystem in Mus musculus (part 2 of 9)
Subsystem of Bekaert2010_mouse_inferred_metabolic_network (BioModels MODEL1008120002), a genome-scale metabolic model of Mus musculus. It holds 679 reactions.

reaction | equation | compartment | EC | gene rule | PMID
Hydrogen peroxide synthesis (NADPH dependent) | O2_O2 + H+_H + Nicotinamide adenine dinucleotide phosphate - reduced_C21H26N7O17P3 → Nicotinamide adenine dinucleotide phosphate_C21H25N7O17P3 + Hydrogen peroxide_H2O2 | cytosol | - | - | -
Peroxidase (multiple substrates) | Methanol_CH4O1 + Hydrogen peroxide_H2O2 → Formaldehyde_CH2O + 2 H2O_H2O | cytosol | 1.11.1.7 | - | -
Se-Adenosylselenohomocysteine hydrolase | Se-Adenosylselenohomocysteine_C14H20N6O5Se + H2O_H2O → Selenohomocysteine_C4H9NO2Se + Adenosine_C10H13N5O4 | cytosol | 3.3.1.1 | - | -
ISO_708 | L-Homocysteine_C4H9NO2S + 2 L-Serine_C3H7NO3 + Selenohomocysteine_C4H9NO2Se → L-Cystathionine_C7H14N2O4S + Selenocystathionine_C7H14N2O4Se + 2 H2O_H2O | cytosol | 4.2.1.22 | - | -
ISO_398 | L-Cystathionine_C7H14N2O4S + Selenocystathionine_C7H14N2O4Se + 2 H2O_H2O → L-Cysteine_C3H7NO2S + 2 2-Oxobutanoate + Selenocysteine_C3H7NO2Se + 2 Ammonium_H4N | cytosol | 4.4.1.1 | - | -
phosphopantothenate-cysteine ligase | L-Cysteine_C3H7NO2S + ATP_C10H12N5O13P3 + D-4'-Phosphopantothenate_C9H15NO8P → N-((R)-4-Phosphopantothenoyl)-L-cysteine_C12H20N2O9PS + AMP_C10H12N5O7P + H+_H + Diphosphate_HO7P2 | cytosol | 6.3.2.5 | - | -
phosphopantothenoylcysteine decarboxylase | N-((R)-4-Phosphopantothenoyl)-L-cysteine_C12H20N2O9PS + H+_H → Pantetheine 4'-phosphate_C11H21N2O7PS + CO2_CO2 | cytosol | 4.1.1.36 | - | -
ISO_685 | Nicotinate D-ribonucleotide_C11H12NO9P + 2 ATP_C10H12N5O13P3 + NMN_C11H14N2O8P + 2 H+_H ⇌ Nicotinamide adenine dinucleotide_C21H26N7O14P2 + Deamino-NAD+_C21H24N6O15P2 + 2 Diphosphate_HO7P2 | cytosol | 2.7.7.1, 2.7.7.18 | - | -
ISO_919 | Flavin adenine dinucleotide oxidized_C27H31N9O15P2 + Nicotinate D-ribonucleotide_C11H12NO9P + UDPglucose_C15H22N2O17P2 + ATP_C10H12N5O13P3 + 3 H2O_H2O + H+_H + Deamino-NAD+_C21H24N6O15P2 → Nicotinate D-ribonucleotide_C11H12NO9P + UMP_C9H11N2O9P + D-Glucose 1-phosphate_C6H11O9P + FMN_C17H19N4O9P + 2 AMP_C10H12N5O7P + 6 H+_H + Deamino-NAD+_C21H24N6O15P2 + Diphosphate_HO7P2 | cytosol | 3.6.1.9, 2.7.7.18 | - | -
NAD synthase (glutamine-hydrolysing) | L-Glutamine_C5H10N2O3 + ATP_C10H12N5O13P3 + H2O_H2O + Deamino-NAD+_C21H24N6O15P2 → Nicotinamide adenine dinucleotide_C21H26N7O14P2 + L-Glutamate_C5H8NO4 + AMP_C10H12N5O7P + H+_H + Diphosphate_HO7P2 | cytosol | 6.3.5.1 | - | -
ISO_557 | L-Cysteate_C3H6NO5S + 3-Sulfino-L-alanine + L-Glutamate_C5H8NO4 + 3 H+_H → Taurine_C2H7NO3S + 4-Aminobutanoate + Hypotaurine_C2H6NO2S + 3 CO2_CO2 | cytosol | 4.1.1.15 | - | -
ISO_81 | 3 2-Oxoglutarate + L-Valine_C5H11NO2 + L-Isoleucine_C6H13NO2 + L-Leucine_C6H13NO2 ⇌ 3-Methyl-2-oxobutanoate + (S)-3-Methyl-2-oxopentanoate_C6H9O3 + 3 L-Glutamate_C5H8NO4 + 4-Methyl-2-oxopentanoate | cytosol | 2.6.1.6, 2.6.1.42 | - | -
glutamine synthetase | ATP_C10H12N5O13P3 + Ammonium_H4N + L-Glutamate_C5H8NO4 → Phosphate_HO4P + L-Glutamine_C5H10N2O3 + ADP_C10H12N5O10P2 + H+_H | cytosol | 6.3.1.2 | - | -
glutamine phosphoribosyldiphosphate amidotransferase | L-Glutamine_C5H10N2O3 + 5-Phospho-alpha-D-ribose 1-diphosphate_C5H8O14P3 + H2O_H2O → 5-Phospho-beta-D-ribosylamine + L-Glutamate_C5H8NO4 + Diphosphate_HO7P2 | cytosol | 2.4.2.14 | - | -
inorganic diphosphatase | H2O_H2O + Diphosphate_HO7P2 → 2 Phosphate_HO4P + H+_H | cytosol | 3.6.1.1 | - | -
phosphatidate cytidylyltransferase | phosphatidic acid (homo sapiens)_C3H5O4PFULLRCO2FULLR2CO2 + H+_H + CTP_C9H12N3O14P3 → CDP diacylglycerol (homo sapiens)_C12H17N3O11P2FULLRCO2FULLR2CO2 + Diphosphate_HO7P2 | cytosol | 2.7.7.41 | - | -
phosphatidyl-CMP: glycerophosphate phosphatidyltransferase | Glycerol 3-phosphate_C3H7O6P + CDP diacylglycerol (homo sapiens)_C12H17N3O11P2FULLRCO2FULLR2CO2 → phosphatidyl glycerol phosphate (homo sapiens)_C6H11O9P2FULLRCO2FULLR2CO2 + CMP_C9H12N3O8P + H+_H | cytosol | 2.7.8.11 | - | -
ISO_444 | CMP_C9H12N3O8P + UMP_C9H11N2O9P + 2 H2O_H2O → 2 Phosphate_HO4P + Cytidine_C9H13N3O5 + Uridine_C9H12N2O6 | cytosol | 3.1.3.5 | - | -
ISO_498 | 2 ATP_C10H12N5O13P3 + Cytidine_C9H13N3O5 + Uridine_C9H12N2O6 → CMP_C9H12N3O8P + UMP_C9H11N2O9P + 2 ADP_C10H12N5O10P2 + 2 H+_H | cytosol | 2.7.1.48 | - | -
phosphatidylinositol synthase (Homo sapiens) | myo-Inositol_C6H12O6 + CDP diacylglycerol (homo sapiens)_C12H17N3O11P2FULLRCO2FULLR2CO2 ⇌ CMP_C9H12N3O8P + phosphatidylinositol (homo sapiens)_C9H16O9PFULLRCO2FULLR2CO2 + H+_H | cytosol | 2.7.8.11 | - | -
ISO_21 | 2 N-(omega)-Hydroxyarginine_C6H15N4O3 + L-Arginine_C6H15N4O2 + 3 O2_O2 + H+_H + 2 Nicotinamide adenine dinucleotide phosphate - reduced_C21H26N7O17P3 → N-(omega)-Hydroxyarginine_C6H15N4O3 + 2 L-Citrulline_C6H13N3O3 + 2 Nicotinamide adenine dinucleotide phosphate_C21H25N7O17P3 + 2 Nitric oxide_NO + 3 H2O_H2O + H+_H | cytosol | 1.14.13.39 | - | -
argininosuccinate synthase | ATP_C10H12N5O13P3 + L-Citrulline_C6H13N3O3 + L-Aspartate_C4H6NO4 → N(omega)-(L-Arginino)succinate_C10H17N4O6 + AMP_C10H12N5O7P + H+_H + Diphosphate_HO7P2 | cytosol | 6.3.4.5 | - | -
argininosuccinate lyase | N(omega)-(L-Arginino)succinate_C10H17N4O6 ⇌ Fumarate_C4H2O4 + L-Arginine_C6H15N4O2 | cytosol | 4.3.2.1 | - | -
glycine amidinotransferase (c) | Glycine_C2H5NO2 + L-Arginine_C6H15N4O2 ⇌ Guanidinoacetate_C3H7N3O2 + Ornithine_C5H13N2O2 | cytosol | 2.1.4.1 | - | -
guanidinoacetate N-methyltransferase (c) | Guanidinoacetate_C3H7N3O2 + S-Adenosyl-L-methionine_C15H23N6O5S ⇌ S-Adenosyl-L-homocysteine_C14H20N6O5S + Creatine_C4H9N3O2 + H+_H | cytosol | 2.1.1.2 | - | -
cytochrome P450 3A5 | aflatoxin B1_C17H12O6 + O2_O2 + H+_H + Nicotinamide adenine dinucleotide phosphate - reduced_C21H26N7O17P3 → 8,9 epxoy aflatoxin B1_C17H12O7 + Nicotinamide adenine dinucleotide phosphate_C21H25N7O17P3 + H2O_H2O | cytosol | - | - | -
N-acetylglucosamine-6-phosphate deacetylase | H2O_H2O + N-Acetyl-D-glucosamine 6-phosphate_C8H14NO9P → D-Glucosamine 6-phosphate_C6H13NO8P + Acetate_C2H3O2 | cytosol | 3.5.1.25 | - | -
N-acetylglucosamine-6-phosphate synthase | D-Glucosamine 6-phosphate_C6H13NO8P + Acetyl-CoA_C23H34N7O17P3S → Coenzyme A_C21H32N7O16P3S + N-Acetyl-D-glucosamine 6-phosphate_C8H14NO9P + H+_H | cytosol | 2.3.1.4 | - | -
phosphoacetylglucosamine mutase | N-Acetyl-D-glucosamine 6-phosphate_C8H14NO9P ⇌ N-Acetyl-D-glucosamine 1-phosphate_C8H14NO9P | cytosol | 5.4.2.3 | - | -
UDP-N-acetylglucosamine diphosphorylase | N-Acetyl-D-glucosamine 1-phosphate_C8H14NO9P + H+_H + UTP_C9H11N2O15P3 → UDP-N-acetyl-D-glucosamine_C17H25N3O17P2 + Diphosphate_HO7P2 | cytosol | 2.7.7.23 | - | -
fucose-1-phosphate guanylyltransferase | L-Fucose 1-phosphate_C6H11O8P + GTP_C10H12N5O14P3 + H+_H ⇌ GDP-L-fucose_C16H23N5O15P2 + Diphosphate_HO7P2 | cytosol | 2.7.7.30 | - | -
ISO_941 | UDPglucose_C15H22N2O17P2 + 2 alpha-D-Galactose 1-phosphate_C6H11O9P + H+_H + UTP_C9H11N2O15P3 ⇌ 2 UDPgalactose_C15H22N2O17P2 + D-Glucose 1-phosphate_C6H11O9P + Diphosphate_HO7P2 | cytosol | 2.7.7.12, 2.7.7.10 | - | -
ISO_790 | D-Glucose 1-phosphate_C6H11O9P + D-Mannose 1-phosphate_C6H11O9P ⇌ D-Glucose 6-phosphate_C6H11O9P + D-Mannose 6-phosphate_C6H11O9P | cytosol | 5.4.2.8, 5.4.2.2 | - | -
glucose 6-phosphate dehydrogenase | D-Glucose 6-phosphate_C6H11O9P + Nicotinamide adenine dinucleotide phosphate_C21H25N7O17P3 ⇌ H+_H + 6-phospho-D-glucono-1,5-lactone + Nicotinamide adenine dinucleotide phosphate - reduced_C21H26N7O17P3 | cytosol | 1.1.1.49 | - | -
_6-phosphogluconolactonase | H2O_H2O + 6-phospho-D-glucono-1,5-lactone → 6-Phospho-D-gluconate + H+_H | cytosol | 3.1.1.31 | - | -
phosphogluconate dehydrogenase | Nicotinamide adenine dinucleotide phosphate_C21H25N7O17P3 + 6-Phospho-D-gluconate → D-Ribulose 5-phosphate_C5H9O8P + CO2_CO2 + Nicotinamide adenine dinucleotide phosphate - reduced_C21H26N7O17P3 | cytosol | 1.1.1.44 | - | -
ribulose 5-phosphate 3-epimerase | D-Ribulose 5-phosphate_C5H9O8P ⇌ D-Xylulose 5-phosphate_C5H9O8P | cytosol | 5.1.3.1 | - | -
ribose-5-phosphate isomerase | alpha-D-Ribose 5-phosphate_C5H9O8P ⇌ D-Ribulose 5-phosphate_C5H9O8P | cytosol | 5.3.1.6 | - | -
serine C-palmitoyltransferase | L-Serine_C3H7NO3 + Palmitoyl-CoA (n-C16:0CoA)_C37H62N7O17P3S + H+_H → Coenzyme A_C21H32N7O16P3S + CO2_CO2 + 3-Dehydrosphinganine | cytosol | 2.3.1.50 | - | -
_3-Dehydrosphinganine reductase | 3-Dehydrosphinganine + H+_H + Nicotinamide adenine dinucleotide phosphate - reduced_C21H26N7O17P3 → Sphinganine_C18H40NO2 + Nicotinamide adenine dinucleotide phosphate_C21H25N7O17P3 | cytosol | 1.1.1.102 | - | -
ISO_910 | Hexadecanoate (n-C16:0)_C16H31O2 + 2 Coenzyme A_C21H32N7O16P3S + 2 ATP_C10H12N5O13P3 + octadecanoate (n-C18:0)_C18H35O2 → Palmitoyl-CoA (n-C16:0CoA)_C37H62N7O17P3S + Stearoyl-CoA (n-C18:0CoA)_C39H66N7O17P3S + 2 AMP_C10H12N5O7P + 2 Diphosphate_HO7P2 | cytosol | 6.2.1.3 | - | -
ISO_192 | Palmitoyl-CoA (n-C16:0CoA)_C37H62N7O17P3S + 3 Stearoyl-CoA (n-C18:0CoA)_C39H66N7O17P3S + 4 O2_O2 + 4 H+_H + 4 Nicotinamide adenine dinucleotide - reduced_C21H27N7O14P2 → Octadecenoyl-CoA (n-C18:1CoA)_C39H64N7O17P3S + Hexadecenoyl-CoA (n-C16:1CoA)_C37H60N7O17P3S + 4 Nicotinamide adenine dinucleotide_C21H26N7O14P2 + trans-Octadec-2-enoyl-CoA_C39H64N7O17P3S + vaccenyl coenzyme A_C39H64N7O17P3S + 8 H2O_H2O | cytosol | 1.14.19.1 | - | -
threonine synthase | H2O_H2O + O-Phospho-L-homoserine_C4H8NO6P → L-Threonine_C4H9NO3 + Phosphate_HO4P | cytosol | 4.2.3.1 | - | -
thymidine phosphorylase | Phosphate_HO4P + Thymidine_C10H14N2O5 ⇌ Thymine_C5H6N2O2 + 2-Deoxy-D-ribose 1-phosphate_C5H9O7P | cytosol | 2.4.2.4 | - | -
ISO_19 | Deoxyuridine_C9H12N2O5 + 2 Phosphate_HO4P + Uridine_C9H12N2O6 ⇌ 2-Deoxy-D-ribose 1-phosphate_C5H9O7P + alpha-D-Ribose 1-phosphate_C5H9O8P + 2 Uracil_C4H4N2O2 | cytosol | 2.4.2.2 | - | -
ISO_931 | alpha-D-Ribose 1-phosphate_C5H9O8P + Nicotinate_C6H4NO2 + H+_H → Phosphate_HO4P + Nicotinate D-ribonucleoside_C11H13NO6 | cytosol | 2.4.2.1 | - | -
ISO_103 | glycogen, structure 2 (glycogenin-1,6-{7[1,4-Glc], 4[1,4-Glc]})_C66H111O56X + glycogen, structure 3 (glycogenin-7[1,4-Glc])_C42H71O36X + 3 Phosphate_HO4P + 7 H2O_H2O → 3 D-Glucose 1-phosphate_C6H11O9P + phosphorylase-limit dextrin (glycogenin-1,6{4[1,4-Glc], 4[1,4-Glc]})_C48H81O41X + 7 D-Glucose_C6H12O6 + Tyr-194 of apo-glycogenin protein (primer for glycogen synthesis)_XOH | cytosol | 2.4.1.1 | - | -
ISO_74 | 11 UDPglucose_C15H22N2O17P2 + primed glycogenin (glycogenin-8[1,4-Glc])_C48H81O41X + Tyr-194 of apo-glycogenin protein (primer for glycogen synthesis)_XOH → glycogen, structure 1 (glycogenin-11[1,4-Glc])_C66H111O56X + primed glycogenin (glycogenin-8[1,4-Glc])_C48H81O41X + 11 UDP_C9H11N2O12P2 + 11 H+_H | cytosol | 2.4.1.11 | - | -
_1,4-alpha-glucan branching enzyme (glygn1 -> glygn2) | glycogen, structure 1 (glycogenin-11[1,4-Glc])_C66H111O56X → glycogen, structure 2 (glycogenin-1,6-{7[1,4-Glc], 4[1,4-Glc]})_C66H111O56X | cytosol | 2.4.1.18 | - | -
cytochrome P450 2D6 | debrisoquine_C10H14N3 + O2_O2 + H+_H + Nicotinamide adenine dinucleotide phosphate - reduced_C21H26N7O17P3 → Nicotinamide adenine dinucleotide phosphate_C21H25N7O17P3 + 4 hydroxy debrisoquine_C10H14N3O + H2O_H2O | cytosol | - | - | -
ISO_101 | phosphatidylinositol-3,4,5-trisphosphate (Homo sapiens)_C9H13O18P4FULLRCO2FULLR2CO2 + 1D-myo-Inositol 1,4,5-trisphosphate_C6H9O15P3 + 3 H2O_H2O + 1D-myo-Inositol 1,3,4,5-tetrakisphosphate_C6H8O18P4 → phosphatidylinositol-3,4-bisphosphate (Homo sapiens)_C9H14O15P3FULLRCO2FULLR2CO2 + 1D-myo-Inositol 1,3,4-trisphosphate_C6H9O15P3 + 3 Phosphate_HO4P + 1D-myo-Inositol 1,4-bisphosphate_C6H10O12P2 | cytosol | 3.1.3.56 | - | -
ISO_663 | 1D-myo-Inositol 1,3,4-trisphosphate_C6H9O15P3 + 2 H2O_H2O + 1D-myo-Inositol 1,4-bisphosphate_C6H10O12P2 → 1D-myo-Inositol 3,4-bisphosphate_C6H10O12P2 + 2 Phosphate_HO4P + 1D-myo-Inositol 4-phosphate_C6H11O9P | cytosol | 3.1.3.57 | - | -
inositol-3,4-bisphosphate 4-phosphatase | 1D-myo-Inositol 3,4-bisphosphate_C6H10O12P2 + H2O_H2O → Phosphate_HO4P + 1D-myo-Inositol 3-phosphate_C6H11O9P | cytosol | 3.1.3.66 | - | -
ISO_269 | 1D-myo-Inositol 1-phosphate_C6H11O9P + 1D-myo-Inositol 3-phosphate_C6H11O9P + 1D-myo-Inositol 4-phosphate_C6H11O9P + 3 H2O_H2O → 3 Phosphate_HO4P + 3 myo-Inositol_C6H12O6 | cytosol | 3.1.3.25 | - | -
inositol oxygenase | myo-Inositol_C6H12O6 + O2_O2 → D-Glucuronate_C6H9O7 + H2O_H2O + H+_H | cytosol | 1.13.99.1 | - | -
ISO_62 | L-Methionine_C5H11NO2S + 2 H2O_H2O + 2 ATP_C10H12N5O13P3 + Selenomethionine_C5H11NO2Se → 2 Phosphate_HO4P + Se-Adenosylselenomethionine_C15H23N6O5Se + S-Adenosyl-L-methionine_C15H23N6O5S + 2 Diphosphate_HO7P2 | cytosol | 2.5.1.6 | - | -
noradrenaline N-methyltransferase | Norepinephrine_C8H12NO3 + S-Adenosyl-L-methionine_C15H23N6O5S → S-Adenosyl-L-homocysteine_C14H20N6O5S + Adrenaline_C9H14NO3 + H+_H | cytosol | 2.1.1.28 | - | -
ISO_757 | Norepinephrine_C8H12NO3 + 2 S-Adenosyl-L-methionine_C15H23N6O5S + Adrenaline_C9H14NO3 → 2 S-Adenosyl-L-homocysteine_C14H20N6O5S + L-Normetanephrine_C9H14NO3 + Metanephrine_C10H16NO3 + 2 H+_H | cytosol | 2.1.1.6 | - | -
ISO_213 | omeprazole_C17H19N3O3S + Melatonin_C13H16N2O2 + 2 Limonene_C10H16 + (+)-alpha-Pinene_C10H16 + 5 O2_O2 + 5 H+_H + 5 Nicotinamide adenine dinucleotide phosphate - reduced_C21H26N7O17P3 → alpha-Pinene-oxide_C10H16O + (E)-carveol_C10H16O + 6-Hydroxymelatonin + 5 Nicotinamide adenine dinucleotide phosphate_C21H25N7O17P3 + 5 hydroxy omeprazole_C17H19N3O4S + 5 H2O_H2O + Perillyl alcohol_C10H16O | cytosol | 1.14.14.1 | - | -
enolase | D-Glycerate 2-phosphate_C3H4O7P ⇌ H2O_H2O + Phosphoenolpyruvate_C3H2O6P | cytosol | 4.2.1.11 | - | -
ISO_706 | UDP-N-acetyl-D-glucosamine_C17H25N3O17P2 + N-Acetyl-D-mannosamine_C8H15NO6 + ATP_C10H12N5O13P3 + H2O_H2O → N-Acetyl-D-mannosamine 6-phosphate_C8H14NO9P + ADP_C10H12N5O10P2 + UDP_C9H11N2O12P2 + N-Acetyl-D-mannosamine_C8H15NO6 + 2 H+_H | cytosol | 2.7.1.60, 5.1.3.14 | - | -
ISO_460 | N-Acetyl-D-glucosamine_C8H15NO6 + 2 ATP_C10H12N5O13P3 + N-Acetyl-D-mannosamine_C8H15NO6 → N-Acetyl-D-mannosamine 6-phosphate_C8H14NO9P + N-Acetyl-D-glucosamine 6-phosphate_C8H14NO9P + 2 ADP_C10H12N5O10P2 + 2 H+_H | cytosol | 2.7.1.60, 2.7.1.59 | - | -
ISO_190 | N-Acetyl-D-mannosamine 6-phosphate_C8H14NO9P + 2 Phosphoenolpyruvate_C3H2O6P + 2 H2O_H2O + D-Mannose 6-phosphate_C6H11O9P → 2-keto-3-deoxy-D-glycero-D-galactononic acid 9-phosphate_C9H14O12P + 2 Phosphate_HO4P + N-Acetylneuraminate 9-phosphate_C11H17NO12P | cytosol | - | - | -
_5,10-methylenetetrahydrofolatereductase (NADPH) | 5,10-Methylenetetrahydrofolate + 2 H+_H + Nicotinamide adenine dinucleotide phosphate - reduced_C21H26N7O17P3 → Nicotinamide adenine dinucleotide phosphate_C21H25N7O17P3 + 5-Methyltetrahydrofolate | cytosol | 1.5.1.20 | - | -
methionine synthase | L-Homocysteine_C4H9NO2S + 5-Methyltetrahydrofolate → 5,6,7,8-Tetrahydrofolate + L-Methionine_C5H11NO2S + H+_H | cytosol | 2.1.1.13 | - | -
ISO_746 | 5,10-Methylenetetrahydrofolate + Nicotinamide adenine dinucleotide_C21H26N7O14P2 + 5,10-Methenyltetrahydrofolate + H2O_H2O ⇌ 5,10-Methenyltetrahydrofolate + H+_H + 10-Formyltetrahydrofolate + Nicotinamide adenine dinucleotide - reduced_C21H27N7O14P2 | cytosol | 1.5.1.5, 3.5.4.9 | - | -
ISO_888 | (2-Aminoethyl)phosphonate_C2H7NO3P + Ethanolamine phosphate_C2H7NO4P + 2 H+_H + 2 CTP_C9H12N3O14P3 → CDPethanolamine_C11H19N4O11P2 + CMP-2-aminoethylphosphonate_C11H19N4O10P2 + 2 Diphosphate_HO7P2 | cytosol | 2.7.7.14 | - | -
ISO_534 | 2 diacylglycerol (homo sapiens)_C3H6OFULLRCO2FULLR2CO2 + CDPcholine_C14H25N4O11P2 + CDPethanolamine_C11H19N4O11P2 → 2 CMP_C9H12N3O8P + Phosphatidylcholine (homo sapiens)_C8H18NO4PFULLRCO2FULLR2CO2 + phosphatidylethanolamine (homo sapiens)_C5H12NO4PFULLRCO2FULLR2CO2 + 2 H+_H | cytosol | - | - | -
ISO_666 | cis-octadec-11-enoyl-[acyl-carrier protein] (n-C18:1)_C29H53N2O8PRS + Palmitoyl-ACP (n-C16:0ACP)_C27H51N2O8PRS + cis-tetradec-7-enoyl-[acyl-carrier protein] (n-C14:1)_C25H45N2O8PRS + Octadecynoyl-ACP (n-C18:2ACP)_C29H51N2O8PRS + Octadecanoyl-ACP (n-C18:0ACP)_C29H55N2O8PRS + cis-hexadec-9-enoyl-[acyl-carrier protein] (n-C16:1)_C27H49N2O8PRS + Dodecanoyl-ACP (n-C12:0ACP)_C23H43N2O8PRS + Myristoyl-ACP (n-C14:0ACP)_C25H47N2O8PRS + 8 H2O_H2O ⇌ Hexadecanoate (n-C16:0)_C16H31O2 + tetradecanoate (n-C14:0)_C14H27O2 + Dodecanoate (n-C12:0)_C12H23O2 + Hexadecenoate (n-C16:1)_C16H29O2 + octadecanoate (n-C18:0)_C18H35O2 + 8 acyl carrier protein_C11H21N2O7PRS + octadecenoate (n-C18:1)_C18H33O2 + octadecadienoate (n-C18:2)_C18H31O2 + 8 H+_H + tetradecenoate (n-C14:1)_C14H25O2 | cytosol | 3.1.2.14 | - | -
ISO_895 | Hexadecanoate (n-C16:0)_C16H31O2 + tetradecanoate (n-C14:0)_C14H27O2 + Dodecanoate (n-C12:0)_C12H23O2 + 3 O2_O2 + 3 H+_H + 3 Nicotinamide adenine dinucleotide phosphate - reduced_C21H26N7O17P3 → omega hydroxy tetradecanoate (n-C14:0)_C14H27O3 + omega hydroxy dodecanoate (n-C12:0)_C12H23O3 + omega hydroxy hexadecanoate (n-C16:0)_C16H31O3 + 3 Nicotinamide adenine dinucleotide phosphate_C21H25N7O17P3 + 3 H2O_H2O | cytosol | - | - | -
ISO_834 | diacylglycerol (homo sapiens)_C3H6OFULLRCO2FULLR2CO2 + triacylglycerol (homo sapiens)_C3H5FULLRCO2FULLR2CO2FULLR3CO2 + 2 H2O_H2O → monoacylglycerol 2 (homo sapiens)_C3H7O2FULLR2CO2 + diacylglycerol (homo sapiens)_C3H6OFULLRCO2FULLR2CO2 + R total_CO2FULLR + R total 3 position_CO2FULLR3 + 2 H+_H | cytosol | 3.1.1.3 | - | -
choline phosphotransferase | diacylglycerol (homo sapiens)_C3H6OFULLRCO2FULLR2CO2 + CDPcholine_C14H25N4O11P2 → CMP_C9H12N3O8P + Phosphatidylcholine (homo sapiens)_C8H18NO4PFULLRCO2FULLR2CO2 + H+_H | cytosol | - | - | -
ISO_545 | 4 Nicotinamide adenine dinucleotide_C21H26N7O14P2 + 9-cis-retinol + Retinol_C20H30O + cis-11-retinol_C20H30O + cis-13-retinol_C20H30O ⇌ cis-13-retinal_C20H28O + cis-9-retinal_C20H28O + Retinal_C20H28O + 4 H+_H + cis-11-retinal_C20H28O + 4 Nicotinamide adenine dinucleotide - reduced_C21H27N7O14P2 | cytosol | 1.1.1.105 | - | -
Nad(p)h biliverdin reductase | H+_H + Nicotinamide adenine dinucleotide phosphate - reduced_C21H26N7O17P3 + Biliverdin_C33H32N4O6 → Bilirubin_C33H34N4O6 + Nicotinamide adenine dinucleotide phosphate_C21H25N7O17P3 | cytosol | 1.3.1.24 | - | -
_6,7-dihydropteridine reductase | 6,7-Dihydrobiopterin + H+_H + Nicotinamide adenine dinucleotide - reduced_C21H27N7O14P2 → Tetrahydrobiopterin_C9H15N5O3 + Nicotinamide adenine dinucleotide_C21H26N7O14P2 | cytosol | - | - | -
tyrosine 3-monooxygenase | Tetrahydrobiopterin_C9H15N5O3 + L-Tyrosine_C9H11NO3 + O2_O2 → 3,4-Dihydroxy-L-phenylalanine + Tetrahydrobiopterin-4a-carbinolamine_C9H15N5O4 | cytosol | 1.14.16.2 | - | -
ISO_135 | 2 3,4-Dihydroxy-L-phenylalanine + 2 trans-4-Hydroxycinnamate_C9H7O3 + 2 2-Carboxy-2,3-dihydro-5,6-dihydroxyindole + 2 L-Tyrosine_C9H11NO3 + 4 O2_O2 → 2 3,4-Dihydroxy-L-phenylalanine + 2 Dopaquinone_C9H9NO4 + 2 L-Dopachrome_C9H6NO4 + 2 3,4-Dihydroxy-trans-cinnamate + 4 H2O_H2O | cytosol | 1.14.18.1 | - | -
ISO_520 | 3-Hydroxy-L-kynurenine + L-Histidine_C6H9N3O2 + 3,4-Dihydroxy-L-phenylalanine + 5-Hydroxykynurenine + L-Tyrosine_C9H11NO3 + 5-Hydroxy-L-tryptophan + L-Tryptophan_C11H12N2O2 + L-Phenylalanine_C9H11NO2 + 8 H+_H → Tryptamine_C10H13N2 + Tyramine_C8H12NO + Phenethylamine_C8H12N + 5-Hydroxykynurenamine + Serotonin_C10H13N2O + 3-Hydroxykynurenamine + Histamine_C5H10N3 + 8 CO2_CO2 + Dopamine_C8H12NO2 | cytosol | 4.1.1.25, 4.1.1.22, 4.1.1.28 | - | -
ISO_902 | Norepinephrine_C8H12NO3 + L-Normetanephrine_C9H14NO3 + Adrenaline_C9H14NO3 + Tryptamine_C10H13N2 + Tyramine_C8H12NO + 3-Methoxytyramine + Phenethylamine_C8H12N + 5-Hydroxykynurenamine + Serotonin_C10H13N2O + 3-Hydroxykynurenamine + Dopamine_C8H12NO2 + 10 H2O_H2O + 12 O2_O2 + N-Acetylputrescine_C6H15N2O → 3-Methoxy-4-hydroxyphenylacetaldehyde + N4-Acetylaminobutanal_C6H11NO2 + 4-Hydroxyphenylacetaldehyde + 3,4-Dihydroxyphenylacetaldehyde + 11 Ammonium_H4N + Methylamine_C1H6N + 3-Methoxy-4-hydroxyphenylglycolaldehyde + 5-Hydroxyindoleacetaldehyde + Phenylacetaldehyde_C8H8O + 12 Hydrogen peroxide_H2O2 + Indole-3-acetaldehyde_C10H9NO + 4,8-Dihydroxyquinoline + 2 3,4-Dihydroxymandelaldehyde + 4,6-Dihydroxyquinoline | cytosol | 1.4.3.6, 1.4.3.4 | - | -
ISO_306 | 3-Methylimidazole acetaldehyde_C6H8N2O + L-Lactaldehyde_C3H6O2 + 10 Nicotinamide adenine dinucleotide_C21H26N7O14P2 + Glycolaldehyde_C2H4O2 + 3,4-Dihydroxyphenylacetaldehyde + 2 Acetaldehyde_C2H4O + 3-Methoxy-4-hydroxyphenylglycolaldehyde + 2 Nicotinamide adenine dinucleotide phosphate_C21H25N7O17P3 + 2 Phenylacetaldehyde_C8H8O + 13 H2O_H2O + D-glucurono-6,3-lactone_C6H8O6 + D-Lactaldehyde_C3H6O2 + 3,4-Dihydroxymandelaldehyde → Glycolate_C2H3O3 + 2 Acetate_C2H3O2 + D-Glucarate_C6H8O8 + 3,4-Dihydroxymandelate + 3,4-Dihydroxyphenylacetate + 3-Methylimidazoleacetic acid_C6H7N2O2 + 2 Phenylacetic acid_C8H7O2 + L-Lactate_C3H5O3 + D-Lactate_C3H5O3 + 25 H+_H + 3-Methoxy-4-hydroxymandelate + 10 Nicotinamide adenine dinucleotide - reduced_C21H27N7O14P2 + 2 Nicotinamide adenine dinucleotide phosphate - reduced_C21H26N7O17P3 | cytosol | 1.2.1.4, 1.2.1.5, 1.2.1.39, 1.2.1.3, 1.2.1.21 | - | -
ISO_264 | 2 1-Pyrroline-5-carboxylate + 4 H+_H + Nicotinamide adenine dinucleotide - reduced_C21H27N7O14P2 + Nicotinamide adenine dinucleotide phosphate - reduced_C21H26N7O17P3 → Nicotinamide adenine dinucleotide_C21H26N7O14P2 + Nicotinamide adenine dinucleotide phosphate_C21H25N7O17P3 + 2 L-Proline_C5H9NO2 | cytosol | 1.5.1.2 | - | -
ISO_721 | Flavin adenine dinucleotide oxidized_C27H31N9O15P2 + Nicotinamide adenine dinucleotide_C21H26N7O14P2 + 2 L-Proline_C5H9NO2 → Flavin adenine dinucleotide reduced_C27H33N9O15P2 + 2 1-Pyrroline-5-carboxylate + 3 H+_H + Nicotinamide adenine dinucleotide - reduced_C21H27N7O14P2 | cytosol | 1.5.1.2, 1.5.99.8 | - | -
cytochrome P450 3A4 | nifedipine_C17H18N2O6 + O2_O2 + H+_H + Nicotinamide adenine dinucleotide phosphate - reduced_C21H26N7O17P3 → Nicotinamide adenine dinucleotide phosphate_C21H25N7O17P3 + hydroxy nifedipine_C17H18N2O7 + H2O_H2O | cytosol | - | - | -
ISO_772 | de-Fuc form of PA6 (w/o peptide linkage)_C84H136N6O62 + n2m2nmasn (w/o peptide linkage)_C58H97N5O41 + 2 H2O_H2O → 2 N-Acetyl-D-glucosamine_C8H15NO6 + reducing GlcNAc removed form of n2m2nmasn (w/o peptide)_C50H84N4O36 + de-Fuc, reducing GlcNAc removed form of PA6 (w/o peptide linkage)_C76H123N5O57 | cytosol | 3.2.1.96 | - | -
N-acetylglucosamine 2-epimerase | N-Acetyl-D-glucosamine_C8H15NO6 ⇌ N-Acetyl-D-mannosamine_C8H15NO6 | cytosol | 5.1.3.8 | - | -
sialidase | de-Fuc, reducing GlcNAc removed form of PA6 (w/o peptide linkage)_C76H123N5O57 + 2 H2O_H2O → de-Fuc, reducing GlcNAc removed, de-Sia form of PA6 (w/o peptide linkage)_C54H91N3O41 + 2 N-Acetylneuraminate_C11H18NO9 | cytosol | 3.2.1.18 | - | -
ISO_486 | L-Lactaldehyde_C3H6O2 + N4-Acetylaminobutanal_C6H11NO2 + Imidazole-4-acetaldehyde_C5H6N2O + 5-Hydroxyindoleacetaldehyde + Nicotinamide adenine dinucleotide phosphate_C21H25N7O17P3 + Indole-3-acetaldehyde_C10H9NO + Perillyl aldehyde_C10H14O + 11 Nicotinamide adenine dinucleotide_C21H26N7O14P2 + Glycolaldehyde_C2H4O2 + 13 H2O_H2O + 2 Acetaldehyde_C2H4O + D-glucurono-6,3-lactone_C6H8O6 + D-Lactaldehyde_C3H6O2 + beta-Aminopropion aldehyde_C3H8NO → Imidazole-4-acetate_C5H5N2O2 + D-Glucarate_C6H8O8 + Glycolate_C2H3O3 + 5-Hydroxyindoleacetate + Indole-3-acetate_C10H8NO2 + L-Lactate_C3H5O3 + 2 Acetate_C2H3O2 + Perillic acid_C10H13O2 + beta-Alanine_C3H7NO2 + D-Lactate_C3H5O3 + 25 H+_H + 4-Acetamidobutanoate + Nicotinamide adenine dinucleotide phosphate - reduced_C21H26N7O17P3 + 11 Nicotinamide adenine dinucleotide - reduced_C21H27N7O14P2 | cytosol | 1.2.1.4, 1.2.1.3, 1.2.1.21 | - | -
ISO_843 | 3-Hydroxy-N6,N6,N6-trimethyl-L-lysine + H+_H → Glycine_C2H5NO2 + 4-Trimethylammoniobutanal | cytosol | 2.1.2.1 | - | -
ISO_611 | L-Lactaldehyde_C3H6O2 + N4-Acetylaminobutanal_C6H11NO2 + 4-Aminobutanal + Imidazole-4-acetaldehyde_C5H6N2O + Perillyl aldehyde_C10H14O + 14 Nicotinamide adenine dinucleotide_C21H26N7O14P2 + Glycolaldehyde_C2H4O2 + 4-Trimethylammoniobutanal + 2 Acetaldehyde_C2H4O + beta-Aminopropion aldehyde_C3H8NO + Betaine aldehyde_C5H12NO + 5-Hydroxyindoleacetaldehyde + Nicotinamide adenine dinucleotide phosphate_C21H25N7O17P3 + Indole-3-acetaldehyde_C10H9NO + 16 H2O_H2O + D-glucurono-6,3-lactone_C6H8O6 + D-Lactaldehyde_C3H6O2 → Imidazole-4-acetate_C5H5N2O2 + Glycolate_C2H3O3 + 4-Aminobutanoate + Indole-3-acetate_C10H8NO2 + 2 Acetate_C2H3O2 + 4-Acetamidobutanoate + D-Glucarate_C6H8O8 + 5-Hydroxyindoleacetate + Glycine betaine_C5H11NO2 + L-Lactate_C3H5O3 + Perillic acid_C10H13O2 + 4-Trimethylammoniobutanoate + beta-Alanine_C3H7NO2 + D-Lactate_C3H5O3 + 31 H+_H + Nicotinamide adenine dinucleotide phosphate - reduced_C21H26N7O17P3 + 14 Nicotinamide adenine dinucleotide - reduced_C21H27N7O14P2 | cytosol | 1.2.1.4, 1.2.1.19, 1.2.1.47, 1.2.1.3, 1.2.1.21, 1.2.1.8 | - | -
_4-Trimethylammoniobutanoate,2-oxoglutarate:oxygen oxidoreductase (3-hydroxylating) | 2-Oxoglutarate + 4-Trimethylammoniobutanoate + O2_O2 → Succinate_C4H4O4 + L-Carnitine_C7H15NO3 + CO2_CO2 | cytosol | - | - | -
betaine-homocysteine S-methyltransferase | L-Homocysteine_C4H9NO2S + Glycine betaine_C5H11NO2 → N,N-Dimethylglycine_C4H9NO2 + L-Methionine_C5H11NO2S | cytosol | 2.1.1.5 | - | -
GDP-L-fucose synthase | GDP-4-dehydro-6-deoxy-D-mannose_C16H21N5O15P2 + H+_H + Nicotinamide adenine dinucleotide phosphate - reduced_C21H26N7O17P3 → GDP-L-fucose_C16H23N5O15P2 + Nicotinamide adenine dinucleotide phosphate_C21H25N7O17P3 | cytosol | 1.1.1.271 | - | -
dehydroascorbate reductase | Dehydroascorbate_C6H6O6 + H+_H + Nicotinamide adenine dinucleotide phosphate - reduced_C21H26N7O17P3 → Nicotinamide adenine dinucleotide phosphate_C21H25N7O17P3 + L-Ascorbate_C6H8O6 | cytosol | 1.6.5.4 | - | -
dopamine beta-monooxygenase | Dopamine_C8H12NO2 + O2_O2 + L-Ascorbate_C6H8O6 → Norepinephrine_C8H12NO3 + Dehydroascorbate_C6H6O6 + H2O_H2O | cytosol | 1.14.17.1 | - | -
ISO_391 | 3-Hydroxy-L-kynurenine + L-Formylkynurenine_C11H12N2O4 + L-Kynurenine_C10H12N2O3 + 3 H2O_H2O → N-Formylanthranilate_C8H6NO3 + Anthranilate_C7H6NO2 + 3-Hydroxyanthranilate + 3 L-Alanine_C3H7NO2 + 2 H+_H | cytosol | 3.7.1.3 | - | -
_3-hydroxyanthranilate 3,4-dioxygenase | 3-Hydroxyanthranilate + O2_O2 → 2-Amino-3-carboxymuconate semialdehyde_C7H6NO5 + H+_H | cytosol | 1.13.11.6 | - | -
picolinic acid decarboxylase | 2-Amino-3-carboxymuconate semialdehyde_C7H6NO5 + H+_H → CO2_CO2 + 2-Aminomuconate 6-semialdehyde_C6H7NO3 | cytosol | 4.1.1.45 | - | -
dCMP deaminase | H2O_H2O + dCMP_C9H12N3O7P + H+_H ⇌ Ammonium_H4N + dUMP_C9H11N2O8P | cytosol | 3.5.4.12 | - | -
thymidylate synthase | 5,10-Methylenetetrahydrofolate + dUMP_C9H11N2O8P → 7,8-Dihydrofolate + dTMP_C10H13N2O8P | cytosol | 2.1.1.45 | - | -
ISO_470 | dGMP_C10H12N5O7P + dIMP_C10H11N4O7P + dUMP_C9H11N2O8P + dTMP_C10H13N2O8P + 5 H2O_H2O + dCMP_C9H12N3O7P → Deoxyuridine_C9H12N2O5 + Deoxyinosine_C10H12N4O4 + 5 Phosphate_HO4P + Thymidine_C10H14N2O5 + Deoxycytidine_C9H13N3O4 + Deoxyguanosine_C10H13N5O4 | cytosol | 3.1.3.5 | - | -
ISO_698 | Cytidine_C9H13N3O5 + Deoxycytidine_C9H13N3O4 + 2 H2O_H2O + 2 H+_H → Deoxyuridine_C9H12N2O5 + 2 Ammonium_H4N + Uridine_C9H12N2O6 | cytosol | 3.5.4.5, 3.5.4.14 | - | -
ISO_780 | Deoxyuridine_C9H12N2O5 + 2 ATP_C10H12N5O13P3 + Thymidine_C10H14N2O5 → dUMP_C9H11N2O8P + 2 ADP_C10H12N5O10P2 + dTMP_C10H13N2O8P + 2 H+_H | cytosol | 2.7.1.21 | - | -
ISO_387 | 2 3-Iodo-L-tyrosine + 3 3,5-Diiodo-L-tyrosine + 2 Iodine_I2 + L-Tyrosine_C9H11NO3 + 3 Hydrogen peroxide_H2O2 + 2 Iodide_I + 2 H+_H → 3-Iodo-L-tyrosine + 2 2-Aminoacrylate + 3,5-Diiodo-L-tyrosine + Iodine_I2 + L-Thyroxine_C15H11I4NO4 + Triiodothyronine_C15H12I3NO4 + 2 Iodide_I + 6 H2O_H2O + 2 H+_H | cytosol | 1.11.1.8 | - | -
Ap4A hydrolase, asymmetrically | H2O_H2O + P1,P4-Bis(5'-adenosyl) tetraphosphate_C20H24N10O19P4 → ATP_C10H12N5O13P3 + AMP_C10H12N5O7P + 2 H+_H | cytosol | 3.6.1.17 | - | -
ISO_572 | D-Xylulose_C5H10O5 + D-Fructose_C6H12O6 + 3 ATP_C10H12N5O13P3 + D-Tagatose_C6H12O6 → D-Xylulose 1-phosphate_C5H9O8P + D-Tagatose 1-phosphate_C6H11O9P + 3 ADP_C10H12N5O10P2 + D-Fructose 1-phosphate_C6H11O9P + 3 H+_H | cytosol | 2.7.1.3 | - | -